Taurine and hypotaurine metabolism in Lacticaseibacillus rhamnosus
Subsystem of Lactobacillus rhamnosus L34 (Tjmoutinho/Lactobacillus), a genome-scale metabolic model of Lacticaseibacillus rhamnosus. It holds 3 reactions and 6 genes.
The model file names no subsystems; reactions are grouped by the subsystem or pathway that their identifiers have in BiGG, VMH, KEGG or MetaCyc, so a group may be only a fragment of its pathway.

- ATP + Acetate ⇌ ADP + Acetylphosphate in the cytosol. ATP:acetate phosphotransferase (EC 2.7.2.1, 2.7.2.15), encoded by 1390384_._3_._peg_._1374 or 1390384_._3_._peg_._2359.
- Phosphate + Acetyl-CoA ⇌ CoA + Acetylphosphate in the cytosol. acetyl-CoA:phosphate acetyltransferase (EC 2.3.1.8), encoded by 1390384_._3_._peg_._881.
- L-Arginine + Taurine ⇌ Ornithine + Taurocyamine in the cytosol. L-arginine:taurine amidinotransferase (EC 2.1.4.1), encoded by 1390384_._3_._peg_._1984 or 1390384_._3_._peg_._2561 or 1390384_._3_._peg_._2577.

Genes: 1390384_._3_._peg_._1374, 1390384_._3_._peg_._2359, 1390384_._3_._peg_._1984, 1390384_._3_._peg_._2561, 1390384_._3_._peg_._2577, 1390384_._3_._peg_._881